One subsystem of Lu2021_Ylipolytica_MODEL2109130007 (rpazuki/Organisms-Of-Interest), a genome-scale metabolic model of an organism or community that the file does not name: 5 reactions and 7 genes.

1. adenylate cyclase, EC 4.6.1.1
   ATP -> 3',5'-cyclic AMP + diphosphate  (cytoplasm)
   Genes: YJL005W [Yarrowia_lipolytica@Seq_447]

2. catalase, EC 1.11.1.6
   2 hydrogen peroxide -> 2 H2O + oxygen  (cytoplasm)
   Genes: YGR088W [Yarrowia_lipolytica@Seq_3084] or YGR088W [Yarrowia_lipolytica@Seq_943]
   Evidence: PMID 3536508

3. catalase, EC 1.11.1.6
   2 hydrogen peroxide -> 2 H2O + oxygen  (peroxisome)
   Genes: YDR256C [Yarrowia_lipolytica@Seq_855]
   Evidence: PMID 9931255

4. NAD nucleosidase nuclear, EC 3.5.1.-
   H2O + NAD -> ADP-ribose + H+ + nicotinamide  (nucleus)
   Genes: YDL042C [Yarrowia_lipolytica@Seq_1484] or YDR191W [Yarrowia_lipolytica@Seq_4740] or YOR025W [Yarrowia_lipolytica@Seq_5833]
   Evidence: PMID 17482543

5. nicotinamidase, EC 3.5.1.19
   H2O + nicotinamide -> ammonium + nicotinate  (cytoplasm)
   Genes: YGL037C [Yarrowia_lipolytica@Seq_221]

Genes: YJL005W, YGR088W, YDR256C, YDL042C, YDR191W, YOR025W, YGL037C

Subsystem: Longevity regulating pathway - multiple species